De Novo Triacylglycerol Biosynthesis TG(19:0/21:0/16:0) (SMP0026294, PW027169)

Organism: Homo sapiens
Category: Metabolic

Description
A triglyceride (TG, triacylglycerol, TAG, or triacylglyceride) is an ester derived from glycerol and three fatty acids. Triglycerides are the main constituents of body fat in humans and other animals, as well as vegetable fat. They are also present in the blood to enable the bidirectional transference of adipose fat and blood glucose from the liver, and are a major component of human skin oils. (Wikipedia) De novo biosynthesis of triglycerides is also known as the phosphatidic acid pathway, and it is mainly associated with the liver and adipose tissue. All membrane-localized enzymes are coloured dark green in the image. First, dihydroxyacetone phosphate (or glycerone phosphate) from glycolysis is used by the cytosolic enzyme glycerol-3-phosphate dehydrogenase [NAD(+)] to synthesize sn-glycerol 3-phosphate. Second, the mitochondrial outer membrane enzyme glycerol-3-phosphate acyltransferase esterifies an acyl-group to the sn-1 position of sn-glycerol 3-phosphate to form 1-acyl-sn-glycerol 3-phosphate (lysophosphatidic acid or LPA). The next three steps are localized to the endoplasmic reticulum membrane. The enzyme 1-acyl-sn-glycerol-3-phosphate acyltransferase converts LPA into phosphatidic acid (1,2-diacyl-sn-glycerol 3-phosphate) by esterifying an acyl-group to the sn-2 position of the glycerol backbone. Next, magnesium-dependent phosphatidate phosphatase catalyzes the conversion of phosphatidic acid into diacylglycerol. Last, the enzyme diacylglycerol O-acyltransferase synthesizes triacylglycerol from diacylglycerol and a fatty acyl-CoA.

Proteins
Glycerol-3-phosphate acyltransferase 1, mitochondrial (GPAM, Q9HCL2); Glycerol-3-phosphate dehydrogenase [NAD(+)], cytoplasmic (GPD1, P21695); 1-acyl-sn-glycerol-3-phosphate acyltransferase alpha (AGPAT1, Q99943); Diacylglycerol O-acyltransferase 1 (DGAT1, O75907); Phosphatidate phosphatase LPIN1 (LPIN1, Q14693)

Metabolites
Coenzyme A; DG(19:0/21:0/0:0); Dihydroxyacetone phosphate; Glycerol 3-phosphate; Heneicosanoyl-CoA; Hydrogen Ion; LPA(19:0/0:0); NAD; NADH; Nonadecanoyl-CoA; PA(19:0/21:0); Palmityl-CoA; Phosphate; TG(19:0/21:0/16:0); Water

Reactions and transport
1. NADH + Dihydroxyacetone phosphate + Hydrogen Ion => NAD + Glycerol 3-phosphate; catalyst: Glycerol-3-phosphate dehydrogenase [NAD(+)], cytoplasmic (GPD1)
2. Nonadecanoyl-CoA + Glycerol 3-phosphate => Coenzyme A + LPA(19:0/0:0); catalyst: Glycerol-3-phosphate acyltransferase 1, mitochondrial (GPAM)
3. Heneicosanoyl-CoA + LPA(19:0/0:0) => Coenzyme A + PA(19:0/21:0); catalyst: 1-acyl-sn-glycerol-3-phosphate acyltransferase alpha (AGPAT1)
4. Water + PA(19:0/21:0) => DG(19:0/21:0/0:0) + Phosphate; catalyst: Phosphatidate phosphatase LPIN1 (LPIN1)
5. DG(19:0/21:0/0:0) + Palmityl-CoA => Coenzyme A + TG(19:0/21:0/16:0); catalyst: Diacylglycerol O-acyltransferase 1 (DGAT1)

Linked pathways
Glycolysis via Dihydroxyacetone phosphate

References
PMID 18238778, PMID 21873652, PMID 16214399, PMID 8944226, PMID 24549054, PMID 7772607, PMID 14702039, PMID 17974005